A KEGG organism pathway
Organism: Pygoscelis adeliae (Adelie penguin) (Eukaryotes > Animals > Birds > other Neoaves)
Genes are placed on KEGG's reference pathway by orthology. The organism may not use every step.
Only part of this genome's gene assignments is listed here.

## Reaction sequence 1
1) ADP => dADP. dADP + Thioredoxin disulfide + H2O <=> Thioredoxin + ADP (R02017, EC 1.17.4.1). Catalysed by ribonucleoside-diphosphate reductase subunit M1: RRM1 (103925511); ribonucleoside-diphosphate reductase subunit M2: RRM2B (103916132), RRM2 (103924051).
2) dADP <=> dATP. ATP + dADP <=> ADP + dATP (R01137, EC 2.7.4.6). Catalysed by nucleoside-diphosphate kinase: 103916674, 103916675, 103917201, NME7 (103922441), NME6 (103924106); adenylate/nucleoside-diphosphate kinase: AK9 (103918991).
3) New starting compound: GDP => dGDP. dGDP + Thioredoxin disulfide + H2O <=> GDP + Thioredoxin (R02019, EC 1.17.4.1). Catalysed by ribonucleoside-diphosphate reductase subunit M1: RRM1; ribonucleoside-diphosphate reductase subunit M2: RRM2B, RRM2.
4) dGDP <=> dGTP. ATP + dGDP <=> ADP + dGTP (R01857, EC 2.7.4.6). Catalysed by nucleoside-diphosphate kinase: 103916674, 103916675, 103917201, NME7, NME6; adenylate/nucleoside-diphosphate kinase: AK9.
5) New starting compound: CDP => dCDP. dCDP + Thioredoxin disulfide + H2O <=> Thioredoxin + CDP (R02024, EC 1.17.4.1). Catalysed by ribonucleoside-diphosphate reductase subunit M1: RRM1; ribonucleoside-diphosphate reductase subunit M2: RRM2B, RRM2.
6) dCDP <=> dCTP. ATP + dCDP <=> ADP + dCTP (R02326, EC 2.7.4.6). Catalysed by nucleoside-diphosphate kinase: 103916674, 103916675, 103917201, NME7, NME6; adenylate/nucleoside-diphosphate kinase: AK9.
7) New starting compound: UDP <=> dUDP. dUDP + Thioredoxin disulfide + H2O <=> Thioredoxin + UDP (R02018, EC 1.17.4.1). Catalysed by ribonucleoside-diphosphate reductase subunit M1: RRM1; ribonucleoside-diphosphate reductase subunit M2: RRM2B, RRM2.
8) dUDP <=> dUTP. ATP + dUDP <=> ADP + dUTP (R02331, EC 2.7.4.6). Catalysed by nucleoside-diphosphate kinase: 103916674, 103916675, 103917201, NME7, NME6; adenylate/nucleoside-diphosphate kinase: AK9.

## Reaction sequence 2
1) AMP => IMP. AMP + H2O <=> IMP + Ammonia (R00181, EC 3.5.4.6). Catalysed by AMP deaminase: AMPD2 (103916405), AMPD3 (103920738), AMPD1 (103923545).
2) IMP => Inosine. IMP + H2O <=> Inosine + Orthophosphate (R01126, EC 3.1.3.5). Catalysed by 5'-nucleotidase: 103915536, NT5C (103916768), NT5M (103918794), NT5C2 (103920658), 103920686, NT5C1A (103923773); 5'-nucleotidase: NT5E (103924575).
3) From the substrate of step 1: AMP => Adenosine. AMP + H2O <=> Adenosine + Orthophosphate (R00183, EC 3.1.3.5). Catalysed by 5'-nucleotidase: 103915536, NT5C, NT5M, NT5C2, 103920686, NT5C1A; 5'-nucleotidase: NT5E.
4) Adenosine => Inosine. Adenosine + H2O <=> Inosine + Ammonia (R01560, EC 3.5.4.4). Catalysed by adenosine deaminase: ADA (103919337); purine-nucleoside/S-methyl-5'-thioadenosine phosphorylase / adenosine deaminase: LACC1 (103915901); adenosine deaminase CECR1: ADA2 (103924364).
5) Inosine <=> Hypoxanthine. Inosine + Orthophosphate <=> Hypoxanthine + alpha-D-Ribose 1-phosphate (R01863, EC 2.4.2.1). Catalysed by purine-nucleoside phosphorylase: PNP (103922273); purine-nucleoside/S-methyl-5'-thioadenosine phosphorylase / adenosine deaminase: LACC1.
6) Hypoxanthine => Xanthine. Hypoxanthine + NAD+ + H2O <=> Xanthine + NADH + H+ (R01768, EC 1.17.1.4). Catalysed by xanthine dehydrogenase/oxidase: XDH (103925004). Alternatively: Hypoxanthine + Oxygen + H2O <=> Xanthine + Hydrogen peroxide (R01769, EC 1.17.3.2). Catalysed by xanthine dehydrogenase/oxidase: XDH.
7) Xanthine => Urate. Xanthine + NAD+ + H2O <=> Urate + NADH + H+ (R02103, EC 1.17.1.4). Catalysed by xanthine dehydrogenase/oxidase: XDH. Alternatively: Xanthine + H2O + Oxygen <=> Urate + Hydrogen peroxide (R02107, EC 1.17.3.2). Catalysed by xanthine dehydrogenase/oxidase: XDH.

## Reaction sequence 3
1) UDP <=> dUDP. Reaction R02018 (RRM1, RRM2B, RRM2), as in step 7 of reaction sequence 1.
2) dUDP <=> dUTP. Reaction R02331 (103916674, 103916675, 103917201, NME7, NME6, AK9), as in step 8 of reaction sequence 1.
3) dUTP => dUMP. dUTP + H2O <=> dUMP + Diphosphate (R02100, EC 3.6.1.23). Catalysed by dUTP diphosphatase: DUT (103922792).
4) dUMP => dTMP. dUMP + 5,10-Methylenetetrahydrofolate <=> Dihydrofolate + dTMP (R02101, EC 2.1.1.45). Catalysed by thymidylate synthase: TYMS (103925467).
5) dTMP => dTDP. ATP + dTMP <=> ADP + dTDP (R02094, EC 2.7.4.9). Catalysed by dTMP kinase: DTYMK (103915951).
6) dTDP <=> dTTP. ATP + dTDP <=> ADP + dTTP (R02093, EC 2.7.4.6). Catalysed by nucleoside-diphosphate kinase: 103916674, 103916675, 103917201, NME7, NME6; adenylate/nucleoside-diphosphate kinase: AK9.

## Reaction sequence 4
1) IMP => N6-(1,2-Dicarboxyethyl)-AMP. GTP + IMP + L-Aspartate <=> GDP + Orthophosphate + N6-(1,2-Dicarboxyethyl)-AMP (R01135, EC 6.3.4.4). Catalysed by adenylosuccinate synthase: ADSS2 (103914593), ADSS1 (103920547).
2) N6-(1,2-Dicarboxyethyl)-AMP => AMP. N6-(1,2-Dicarboxyethyl)-AMP <=> Fumarate + AMP (R01083, EC 4.3.2.2). Catalysed by adenylosuccinate lyase: ADSL (103915708).
3) AMP <=> ADP. ATP + AMP <=> 2 ADP (R00127, EC 2.7.4.3). Catalysed by adenylate kinase: AK4 (103914038), AK8 (103915358), AK7 (103915678), AK2 (103923737), AK5 (103925163); adenylate kinase: AK6 (103923433); adenylate/nucleoside-diphosphate kinase: AK9. Alternatively: Nucleoside triphosphate + AMP <=> NDP + ADP (R00333, EC 2.7.4.10). Catalysed by nucleoside-triphosphate--adenylate kinase: AK3 (103919672).
4) ADP <=> ATP. ATP + NDP <=> ADP + Nucleoside triphosphate (R00331, EC 2.7.4.6). Catalysed by nucleoside-diphosphate kinase: 103916674, 103916675, 103917201, NME7, NME6; adenylate/nucleoside-diphosphate kinase: AK9.

## Reaction sequence 5
1) IMP => Xanthosine 5'-phosphate. IMP + NAD+ + H2O <=> Xanthosine 5'-phosphate + NADH + H+ (R01130, EC 1.1.1.205). Catalysed by IMP dehydrogenase: IMPDH2 (103918918).
2) Xanthosine 5'-phosphate => GMP. ATP + Xanthosine 5'-phosphate + Ammonia <=> AMP + Diphosphate + GMP (R01230, EC 6.3.5.2). Catalysed by GMP synthase (glutamine-hydrolysing): GMPS (103925302). Alternatively: ATP + Xanthosine 5'-phosphate + L-Glutamine + H2O <=> AMP + Diphosphate + GMP + L-Glutamate (R01231, EC 6.3.5.2). Catalysed by GMP synthase (glutamine-hydrolysing): GMPS.
3) GMP <=> GDP. ATP + GMP <=> ADP + GDP (R00332, EC 2.7.4.8). Catalysed by guanylate kinase: GUK1 (103924709).
4) GDP <=> GTP. ATP + GDP <=> ADP + GTP (R00330, EC 2.7.4.6). Catalysed by nucleoside-diphosphate kinase: 103916674, 103916675, 103917201, NME7, NME6; adenylate/nucleoside-diphosphate kinase: AK9.

## Reaction sequence 6
1) UMP <=> UDP. ATP + UMP <=> ADP + UDP (R00158, EC 2.7.4.14). Catalysed by UMP-CMP kinase: CMPK1 (103919144); UMP-CMP kinase 2, mitochondrial: CMPK2 (103924060).
2) UDP <=> UTP. ATP + UDP <=> ADP + UTP (R00156, EC 2.7.4.6). Catalysed by nucleoside-diphosphate kinase: 103916674, 103916675, 103917201, NME7, NME6; adenylate/nucleoside-diphosphate kinase: AK9.
3) UTP => CTP. ATP + UTP + Ammonia <=> ADP + Orthophosphate + CTP (R00571, EC 6.3.4.2). Catalysed by CTP synthase: CTPS1 (103916255), CTPS2 (103918211). Alternatively: ATP + UTP + L-Glutamine + H2O <=> ADP + Orthophosphate + CTP + L-Glutamate (R00573, EC 6.3.4.2). Catalysed by CTP synthase: CTPS1, CTPS2.
4) CTP <=> CDP. ATP + CDP <=> ADP + CTP (R00570, EC 2.7.4.6). Catalysed by nucleoside-diphosphate kinase: 103916674, 103916675, 103917201, NME7, NME6; adenylate/nucleoside-diphosphate kinase: AK9.

## Reaction sequence 7
1) GMP => Guanosine. GMP + H2O <=> Guanosine + Orthophosphate (R01227, EC 3.1.3.5). Catalysed by 5'-nucleotidase: 103915536, NT5C, NT5M, NT5C2, 103920686, NT5C1A; 5'-nucleotidase: NT5E.
2) Guanosine <=> Guanine. Guanosine + Orthophosphate <=> Guanine + alpha-D-Ribose 1-phosphate (R02147, EC 2.4.2.1). Catalysed by purine-nucleoside phosphorylase: PNP; purine-nucleoside/S-methyl-5'-thioadenosine phosphorylase / adenosine deaminase: LACC1.
3) Guanine => Xanthine. Guanine + H2O <=> Xanthine + Ammonia (R01676, EC 3.5.4.3). Catalysed by guanine deaminase: GDA (103920377).
4) Xanthine => Urate. Reaction R02103 (XDH), as in step 7 of reaction sequence 2. Alternatively: Reaction R02107 (XDH), as in step 7 of reaction sequence 2.

## Further reactions
* ADP => AMP. ADP + H2O <=> AMP + Orthophosphate (R00122, EC 3.6.1.5). Catalysed by apyrase: ENTPD1 (103916285), ENTPD3 (103917060), 103921135, 103921141.
* Adenine <=> AMP. AMP + Diphosphate <=> Adenine + 5-Phospho-alpha-D-ribose 1-diphosphate (R00190, EC 2.4.2.7). Catalysed by adenine phosphoribosyltransferase: APRT (103919467).
* Hypoxanthine => IMP. IMP + Diphosphate <=> Hypoxanthine + 5-Phospho-alpha-D-ribose 1-diphosphate (R01132, EC 2.4.2.8). Catalysed by hypoxanthine phosphoribosyltransferase: 103917652, HPRT1 (103923418).
* GDP => GMP. GDP + H2O <=> GMP + Orthophosphate (R00328, EC 3.6.1.5, 3.6.1.6). Catalysed by apyrase: ENTPD1, ENTPD3, 103921135, 103921141; ectonucleoside triphosphate diphosphohydrolase 5/6: ENTPD5 (103912956), ENTPD6 (103923101); soluble calcium-activated nucleotidase 1: CANT1 (103917408); ectonucleoside triphosphate diphosphohydrolase 4: ENTPD4 (103913096).
* GMP => IMP. IMP + Ammonia + NADP+ <=> GMP + NADPH + H+ (R01134, EC 1.7.1.7). Catalysed by GMP reductase: GMPR (103919099).
* Deoxyguanosine => dGMP. ATP + Deoxyguanosine <=> ADP + dGMP (R01967, EC 2.7.1.113). Catalysed by deoxycitidine/deoxyadenosine/deoxyguanosine kinase: 103915830, DCK (103916970).
* dGMP => Deoxyguanosine. dGMP + H2O <=> Deoxyguanosine + Orthophosphate (R01968, EC 3.1.3.5, 3.1.3.89). Catalysed by 5'-nucleotidase: 103915536, NT5C, NT5M, NT5C2, 103920686, NT5C1A; 5'-deoxynucleotidase: HDDC2 (103918376); 5'-nucleotidase: NT5E.
* Deoxyguanosine <=> Guanine. Deoxyguanosine + Orthophosphate <=> Guanine + 2-Deoxy-D-ribose 1-phosphate (R01969, EC 2.4.2.1). Catalysed by purine-nucleoside phosphorylase: PNP.
* Guanine => GMP. GMP + Diphosphate <=> Guanine + 5-Phospho-alpha-D-ribose 1-diphosphate (R01229, EC 2.4.2.8). Catalysed by hypoxanthine phosphoribosyltransferase: 103917652, HPRT1.
* dGMP <=> dGDP. ATP + dGMP <=> ADP + dGDP (R02090, EC 2.7.4.8). Catalysed by guanylate kinase: GUK1.
* CDP => CMP. CDP + H2O <=> CMP + Orthophosphate (R00514, EC 3.6.1.5). Catalysed by apyrase: ENTPD1, ENTPD3, 103921135, 103921141.
* UMP => Uridine. UMP + H2O <=> Uridine + Orthophosphate (R00963, EC 3.1.3.5). Catalysed by 5'-nucleotidase: 103915536, NT5C, NT5M, NT5C2, 103920686, NT5C1A; 5'-nucleotidase: NT5E.
* Uridine => UMP. ATP + Uridine <=> ADP + UMP (R00964, EC 2.7.1.48). Catalysed by uridine kinase: UCK2 (103914114), UCK1 (103915364), UCKL1 (103917773), 103919417.
* Uridine => UMP. GTP + Uridine <=> GDP + UMP (R00968, EC 2.7.1.48). Catalysed by uridine kinase: UCK2, UCK1, UCKL1, 103919417.
* Uridine <=> Uracil. Uridine + Orthophosphate <=> Uracil + alpha-D-Ribose 1-phosphate (R01876, EC 2.4.2.3). Catalysed by uridine phosphorylase: UPP1 (103922347), UPP2 (103925333).
* CMP => Cytidine. CMP + H2O <=> Cytidine + Orthophosphate (R00511, EC 3.1.3.5, 3.1.3.91). Catalysed by 5'-nucleotidase: 103915536, NT5C, NT5M, NT5C2, 103920686, NT5C1A; 5'-nucleotidase: NT5E; 7-methylguanosine nucleotidase: NT5C3B (103919501), NT5C3A (103923967).
* Cytidine => CMP. ATP + Cytidine <=> ADP + CMP (R00513, EC 2.7.1.48). Catalysed by uridine kinase: UCK2, UCK1, UCKL1, 103919417.
* CMP <=> CDP. ATP + CMP <=> ADP + CDP (R00512, EC 2.7.4.14). Catalysed by UMP-CMP kinase: CMPK1; UMP-CMP kinase 2, mitochondrial: CMPK2.
* Cytidine => CMP. GTP + Cytidine <=> GDP + CMP (R00517, EC 2.7.1.48). Catalysed by uridine kinase: UCK2, UCK1, UCKL1, 103919417.
* dCMP => dUMP. dCMP + H2O <=> dUMP + Ammonia (R01663, EC 3.5.4.12). Catalysed by dCMP deaminase: DCTD (103922570).
* dUMP => dUDP. ATP + dUMP <=> ADP + dUDP (R02098, EC 2.7.4.9). Catalysed by dTMP kinase: DTYMK.
* dUMP => Deoxyuridine. dUMP + H2O <=> Deoxyuridine + Orthophosphate (R02102, EC 3.1.3.5, 3.1.3.89). Catalysed by 5'-nucleotidase: 103915536, NT5C, NT5M, NT5C2, 103920686, NT5C1A; 5'-deoxynucleotidase: HDDC2; 5'-nucleotidase: NT5E.
* Deoxyuridine => dUMP. ATP + Deoxyuridine <=> ADP + dUMP (R02099, EC 2.7.1.21). Catalysed by thymidine kinase: TK2 (103913718), TK1 (103917453).
* dCMP => Deoxycytidine. dCMP + H2O <=> Deoxycytidine + Orthophosphate (R01664, EC 3.1.3.5, 3.1.3.89). Catalysed by 5'-nucleotidase: 103915536, NT5C, NT5M, NT5C2, 103920686, NT5C1A; 5'-deoxynucleotidase: HDDC2; 5'-nucleotidase: NT5E.
* Deoxycytidine => dCMP. ATP + Deoxycytidine <=> ADP + dCMP (R01666, EC 2.7.1.74). Catalysed by deoxycitidine/deoxyadenosine/deoxyguanosine kinase: 103915830, DCK.
* dCMP <=> dCDP. ATP + dCMP <=> ADP + dCDP (R01665, EC 2.7.4.14). Catalysed by UMP-CMP kinase: CMPK1; UMP-CMP kinase 2, mitochondrial: CMPK2.
* dTMP => Thymidine. dTMP + H2O <=> Thymidine + Orthophosphate (R01569, EC 3.1.3.5, 3.1.3.89). Catalysed by 5'-nucleotidase: 103915536, NT5C, NT5M, NT5C2, 103920686, NT5C1A; 5'-deoxynucleotidase: HDDC2; 5'-nucleotidase: NT5E.
* Thymidine => dTMP. ATP + Thymidine <=> ADP + dTMP (R01567, EC 2.7.1.21). Catalysed by thymidine kinase: TK2, TK1.
* dTDP => dTMP. dTDP + H2O <=> dTMP + Orthophosphate (R02092, EC 3.6.1.5). Catalysed by apyrase: ENTPD1, ENTPD3, 103921135, 103921141.
* dTTP => dTDP. dTTP + H2O <=> dTDP + Orthophosphate (R02095, EC 3.6.1.5). Catalysed by apyrase: ENTPD1, ENTPD3, 103921135, 103921141.
* dTTP => dTMP. dTTP + H2O <=> dTMP + Diphosphate (R11323, EC 3.6.1.9, 3.6.1.-). Catalysed by ectonucleotide pyrophosphatase/phosphodiesterase family member 1/3: ENPP1 (103912687), ENPP3 (103912734); putative bifunctional nucleoside triphosphate pyrophosphatase / methyltransferase: ASMTL (103923030).
* Adenosine <=> AMP. ATP + Adenosine <=> ADP + AMP (R00185, EC 2.7.1.20). Catalysed by adenosine kinase: ADK (103915589).
* Adenosine <=> Adenine. Adenosine + Orthophosphate <=> Adenine + alpha-D-Ribose 1-phosphate (R01561, EC 2.4.2.1). Catalysed by purine-nucleoside phosphorylase: PNP; purine-nucleoside/S-methyl-5'-thioadenosine phosphorylase / adenosine deaminase: LACC1.
* Xanthine => Xanthosine 5'-phosphate. Xanthosine 5'-phosphate + Diphosphate <=> Xanthine + 5-Phospho-alpha-D-ribose 1-diphosphate (R02142, EC 2.4.2.8). Catalysed by hypoxanthine phosphoribosyltransferase: 103917652, HPRT1.
* Xanthosine 5'-phosphate => Xanthosine. Xanthosine 5'-phosphate + H2O <=> Xanthosine + Orthophosphate (R02719, EC 3.1.3.5). Catalysed by 5'-nucleotidase: 103915536, NT5C, NT5M, NT5C2, 103920686, NT5C1A; 5'-nucleotidase: NT5E.
* Xanthosine <=> Xanthine. Xanthosine + Orthophosphate <=> Xanthine + alpha-D-Ribose 1-phosphate (R02297, EC 2.4.2.1). Catalysed by purine-nucleoside phosphorylase: PNP.
* ATP => ADP. ATP + H2O <=> ADP + Orthophosphate (R00086, EC 3.6.1.15, 3.6.1.5, 3.6.1.-). Catalysed by adenosinetriphosphatase: ENTPD2 (103915503); apyrase: ENTPD1, ENTPD3, 103921135, 103921141; nucleoside-triphosphatase: NTPCR (103921285).
* ATP => AMP. ATP + H2O <=> AMP + Diphosphate (R00087, EC 3.6.1.9). Catalysed by ectonucleotide pyrophosphatase/phosphodiesterase family member 1/3: ENPP1, ENPP3.
* GTP => GDP. GTP + H2O <=> GDP + Orthophosphate (R00335, EC 3.6.1.5). Catalysed by apyrase: ENTPD1, ENTPD3, 103921135, 103921141.
* GTP => GMP. GTP + H2O <=> GMP + Diphosphate (R00426, EC 3.6.1.9). Catalysed by ectonucleotide pyrophosphatase/phosphodiesterase family member 1/3: ENPP1, ENPP3.
* UTP => UDP. UTP + H2O <=> UDP + Orthophosphate (R00159, EC 3.6.1.5). Catalysed by apyrase: ENTPD1, ENTPD3, 103921135, 103921141.
* UTP => UMP. UTP + H2O <=> UMP + Diphosphate (R00662, EC 3.6.1.9, 3.6.1.-). Catalysed by ectonucleotide pyrophosphatase/phosphodiesterase family member 1/3: ENPP1, ENPP3; putative bifunctional nucleoside triphosphate pyrophosphatase / methyltransferase: ASMTL.
* CTP => CMP. CTP + H2O <=> CMP + Diphosphate (R00515, EC 3.6.1.9, 3.6.1.-). Catalysed by ectonucleotide pyrophosphatase/phosphodiesterase family member 1/3: ENPP1, ENPP3; putative bifunctional nucleoside triphosphate pyrophosphatase / methyltransferase: ASMTL.
* CTP => CDP. CTP + H2O <=> CDP + Orthophosphate (R00569, EC 3.6.1.5). Catalysed by apyrase: ENTPD1, ENTPD3, 103921135, 103921141.
* XTP => Xanthosine 5'-phosphate. XTP + H2O <=> Xanthosine 5'-phosphate + Diphosphate (R02720, EC 3.6.1.66). Catalysed by XTP/dITP diphosphohydrolase: ITPA (103914099).
* dIDP <=> dITP. ATP + dIDP <=> ADP + dITP (R03530, EC 2.7.4.6). Catalysed by nucleoside-diphosphate kinase: 103916674, 103916675, 103917201, NME7, NME6; adenylate/nucleoside-diphosphate kinase: AK9.
* dITP => 2'-Deoxyinosine 5'-phosphate. dITP + H2O <=> 2'-Deoxyinosine 5'-phosphate + Diphosphate (R03531, EC 3.6.1.66). Catalysed by XTP/dITP diphosphohydrolase: ITPA.
* 2'-Deoxyinosine 5'-phosphate => Deoxyinosine. 2'-Deoxyinosine 5'-phosphate + H2O <=> Deoxyinosine + Orthophosphate (R12958, EC 3.1.3.5, 3.1.3.89). Catalysed by 5'-nucleotidase: 103915536, NT5C, NT5M, NT5C2, 103920686, NT5C1A; 5'-deoxynucleotidase: HDDC2; 5'-nucleotidase: NT5E.
* Deoxyinosine <=> Hypoxanthine. Deoxyinosine + Orthophosphate <=> Hypoxanthine + 2-Deoxy-D-ribose 1-phosphate (R02748, EC 2.4.2.1). Catalysed by purine-nucleoside phosphorylase: PNP.
* ITP => IDP. ITP + H2O <=> IDP + Orthophosphate (R00719, EC 3.6.1.5). Catalysed by apyrase: ENTPD1, ENTPD3, 103921135, 103921141.
* IDP <=> ITP. ATP + IDP <=> ADP + ITP (R00722, EC 2.7.4.6). Catalysed by nucleoside-diphosphate kinase: 103916674, 103916675, 103917201, NME7, NME6; adenylate/nucleoside-diphosphate kinase: AK9.
* IDP => IMP. IDP + H2O <=> IMP + Orthophosphate (R00961, EC 3.6.1.5, 3.6.1.6). Catalysed by apyrase: ENTPD1, ENTPD3, 103921135, 103921141; ectonucleoside triphosphate diphosphohydrolase 5/6: ENTPD5, ENTPD6; soluble calcium-activated nucleotidase 1: CANT1; ectonucleoside triphosphate diphosphohydrolase 4: ENTPD4.
* dAMP <=> dADP. ATP + dAMP <=> ADP + dADP (R01547, EC 2.7.4.3). Catalysed by adenylate kinase: AK4, AK8, AK7, AK2, AK5; adenylate kinase: AK6; adenylate/nucleoside-diphosphate kinase: AK9.
* dAMP => Deoxyadenosine. dAMP + H2O <=> Deoxyadenosine + Orthophosphate (R02088, EC 3.1.3.5, 3.1.3.89). Catalysed by 5'-nucleotidase: 103915536, NT5C, NT5M, NT5C2, 103920686, NT5C1A; 5'-deoxynucleotidase: HDDC2; 5'-nucleotidase: NT5E.
* Deoxyadenosine => dAMP. ATP + Deoxyadenosine <=> ADP + dAMP (R02089, EC 2.7.1.76). Catalysed by deoxycitidine/deoxyadenosine/deoxyguanosine kinase: 103915830, DCK.
* Deoxyadenosine => Deoxyinosine. Deoxyadenosine + H2O <=> Deoxyinosine + Ammonia (R02556, EC 3.5.4.4). Catalysed by adenosine deaminase: ADA; adenosine deaminase CECR1: ADA2.
* Deoxyadenosine <=> Adenine. Deoxyadenosine + Orthophosphate <=> Adenine + 2-Deoxy-D-ribose 1-phosphate (R02557, EC 2.4.2.1). Catalysed by purine-nucleoside phosphorylase: PNP.

The pathway described above: Nucleotide metabolism - Pygoscelis adeliae (Adelie penguin)
KEGG pathway padl01232
Class: Pathway map

## Modules complete in this genome
* Adenine ribonucleotide biosynthesis, IMP => ADP,ATP (M00049)
* Guanine ribonucleotide biosynthesis, IMP => GDP,GTP (M00050)
* Pyrimidine ribonucleotide biosynthesis, UMP => UDP/UTP,CDP/CTP (M00052)
* Deoxyribonucleotide biosynthesis, ADP/GDP/CDP/UDP => dATP/dGTP/dCTP/dUTP (M00053)
* Pyrimidine deoxyribonucleotide biosynthesis, UDP => dTTP (M00938)
* Guanine ribonucleotide degradation, GMP => Urate (M00959)
* Adenine ribonucleotide degradation, AMP => Urate (M00958)
